Path2Models BMID000000142603: Butirosin and neomycin biosynthesis
Organism: Cyanobium gracile (strain ATCC 27147 / PCC 6307)
1 reaction and 2 genes.
The model assigns no subsystems; reactions are grouped by the KEGG pathway of their KEGG reaction, so a group may be only a fragment of its pathway. Arrows are two-way because the pipeline did not curate directions.

reaction | equation | compartment | EC | gene rule | PMID
ATP:D-glucose 6-phosphotransferase | H(+) + beta-D-glucose 6-phosphate(2-) + ADP ⇌ ATP + D-glucopyranose | intracellular | 2.7.1.1, 2.7.1.2 | Cyagr_0133 or Cyagr_0391 | -

Genes: Cyagr_0133, Cyagr_0391